Carbon fixation in photosynthetic organisms in Mycoplasma wenyonii (strain Massachusetts)
Subsystem of Path2Models BMID000000142075, a genome-scale metabolic model of Mycoplasma wenyonii (strain Massachusetts). It holds 7 reactions and 5 genes.
The model assigns no subsystems; reactions are grouped by the KEGG pathway of their KEGG reaction, so a group may be only a fragment of its pathway. Arrows are two-way because the pipeline did not curate directions.

- D-fructofuranose 1,6-bisphosphate(4-) ⇌ D-glyceraldehyde 3-phosphate + glycerone phosphate in the intracellular. D-fructose-1,6-bisphosphate D-glyceraldehyde-3-phosphate-lyase (glycerone-phosphate-forming) (EC 4.1.2.13), encoded by WEN_02110.
- H(+) + NADH(2-) + 3-phosphonato-D-glyceroyl phosphate(4-) ⇌ D-glyceraldehyde 3-phosphate + NAD(+) + phosphate in the intracellular. D-glyceraldehyde-3-phosphate:NAD+ oxidoreductase (phosphorylating) (EC 1.2.1.12, 1.2.1.13, 1.2.1.59), encoded by WEN_03190.
- glycerone phosphate ⇌ D-glyceraldehyde 3-phosphate in the intracellular. D-glyceraldehyde-3-phosphate aldose-ketose-isomerase (EC 5.3.1.1), encoded by WEN_00950.
- H(+) + 3-phosphonato-D-glyceroyl phosphate(4-) + NADPH ⇌ NADP(+) + D-glyceraldehyde 3-phosphate + phosphate in the intracellular. D-glyceraldehyde-3-phosphate:NADP+ oxidoreductase (phosphorylating) (EC 1.2.1.13, 1.2.1.59), encoded by WEN_03190.
- D-erythrose 4-phosphate(2-) + glycerone phosphate ⇌ sedoheptulose 1,7-bisphosphate(4-) in the intracellular. Sedoheptulose 1,7-bisphosphate D-glyceraldehyde-3-phosphate-lyase (EC 4.1.2.-, 4.1.2.13), encoded by WEN_02110.
- 3-phosphonato-D-glyceroyl phosphate(4-) + ADP ⇌ 3-phospho-D-glycerate + ATP in the intracellular. ATP:3-phospho-D-glycerate 1-phosphotransferase (EC 2.7.2.3), encoded by WEN_03185.
- H2O + D-fructofuranose 1,6-bisphosphate(4-) ⇌ beta-D-fructofuranose 6-phosphate(2-) + phosphate in the intracellular. D-Fructose-1,6-bisphosphate 1-phosphohydrolase (EC 3.1.3.11), encoded by WEN_01205.